Bifidobacterium breve DSM 20213 (Lishijiagg/GEM_for_AI_training): Arginine and proline metabolism
Organism: Bifidobacterium breve DSM 20213 = JCM 1192
28 reactions and 32 genes.
The model file names no subsystems; reactions are grouped by the subsystem or pathway that their identifiers have in BiGG, VMH, KEGG or MetaCyc, so a group may be only a fragment of its pathway.

reaction | equation | compartment | EC | gene rule | PMID
Adenosylmethionine Decarboxylase | S-Adenosyl-L-methionine + Proton => S-Adenosylmethioninamine + Carbon dioxide | cytosol | 4.1.1.50 | - | -
Spermidine Synthase | S-Adenosylmethioninamine + Putrescine => 5-Methylthioadenosine + Proton + Spermidine | cytosol | 2.5.1.16 | - | -
Methylthioadenosine nucleosidase | 5-Methylthioadenosine + Water => 5-Methylthio-D-ribose + Adenine | cytosol | 3.2.2.16, 3.2.2.9 | mtnN and (mtnN or WP_032738339.1) | -
Spermidine:putrescine 4-aminobutyltransferase | Putrescine + Spermidine <=> Trimethylenediaminium + Homospermidine | cytosol | - | (BBBR_RS02365 or BBBR_RS02365) or BBBR_RS03930 | -
Putrescine:putrescine 4-aminobutyltransferase (ammonia-forming) | 2 Putrescine <=> Homospermidine + Ammonium | cytosol | - | BBBR_RS02365 or BBBR_RS02365 | -
Acetylornithine transaminase | N(2)-acetyl-L-ornithine + 2-Oxoglutarate <=> 2-acetamido-5-oxopentanoate + L-glutamate | cytosol | 2.6.1.11 | 518634.7.706_7.peg | -
N-acetyl-g-glutamyl-phosphate reductase | 2-acetamido-5-oxopentanoate + Nicotinamide adenine dinucleotide phosphate + Hydrogenphosphate <=> N-acetyl-L-gamma-glutamyl phosphate(3-) + Proton + Nicotinamide adenine dinucleotide phosphate - reduced | cytosol | 1.2.1.38 | 518634.7.708.peg | -
N-acetylglutamate synthase | Acetyl-CoA + L-glutamate => N-acetyl-L-glutamate(2-) + Coenzyme A + Proton | cytosol | 2.3.1.1 | 518634.7.707_19_1.peg or 518634.7.707_19_1.peg | -
Acetylglutamate kinase | N-acetyl-L-glutamate(2-) + ATP-energy => N-acetyl-L-gamma-glutamyl phosphate(3-) + ADP | cytosol | 2.7.2.8 | 518634.7.707_19_1.peg | -
Glutamate 5-kinase | ATP-energy + L-glutamate => ADP + L-Glutamate 5-phosphate | cytosol | 2.7.2.11 | 518634.7.1322.peg | -
Glutamate-5-semialdehyde dehydrogenase, reversible | L-Glutamate 5-phosphate + Proton + Nicotinamide adenine dinucleotide phosphate - reduced <=> L-Glutamate 5-semialdehyde + Nicotinamide adenine dinucleotide phosphate + Hydrogenphosphate | cytosol | - | 518634.7.741.peg | -
L-Glutamate 5-Semialdehyde Dehydratase (Spontaneous) | L-Glutamate 5-semialdehyde => 1-Pyrroline-5-carboxylate + Proton + Water | cytosol | - | - | -
L-ProlineNADP+ 5-oxidoreductase | Nicotinamide adenine dinucleotide phosphate + L-proline <=> 1-Pyrroline-5-carboxylate + 2 Proton + Nicotinamide adenine dinucleotide phosphate - reduced | cytosol | - | proC or proC | -
L-Ornithine:2-oxo-acid aminotransferase | 2-Oxocarboxylate + L-Ornithine <=> L-Glutamate 5-semialdehyde + Proton + L-2-Amino acid | cytosol | - | dapC | -
L-ornithine:2-oxoglutarate aminotransferase | 2-Oxoglutarate + L-Ornithine <=> 3,4-Dihydro-2H-Pyrrole-2-carboxylate + L-glutamate + Water + Proton | cytosol | - | dapC | -
Carbamoyl-Phosphate Synthase (Glutamine-Hydrolysing) | 2 ATP-energy + L-glutamine + Water + Bicarbonate => 2 ADP + Carbamoyl phosphate + L-glutamate + 2 Proton + Hydrogenphosphate | cytosol | 6.3.5.5 | 518634.7.653_4.peg or 518634.7.654_1.peg or 518634.7.810_1.peg | -
Ornithine carbamoyltransferase | Carbamoyl phosphate + L-Ornithine <=> L-citrulline + Proton + Hydrogenphosphate | cytosol | 2.1.3.3 | 518634.7.710_21.peg | -
Argininosuccinate Synthase | L-aspartate + ATP-energy + L-citrulline => AMP + N(omega)-(L-Arginino)succinate + Proton + Diphosphate | cytosol | 6.3.4.5 | 518634.7.712_23.peg | -
Argininosuccinate Lyase | N(omega)-(L-Arginino)succinate <=> L-arginine + Fumarate | cytosol | 4.3.2.1 | 518634.7.1631_25.peg or 518634.7.717_26.peg | -
L-Arginine:glycine amidinotransferase | 4-Aminobutanoate + L-arginine <=> 4-Guanidinobutanoate + L-Ornithine | cytosol | - | tal or tal | -
4-Guanidinobutanoate amidinohydrolase | 4-Guanidinobutanoate + Water <=> 4-Aminobutanoate + Urea | cytosol | - | BBBR_RS07155 or BBBR_RS07155 | -
Ornithine Decarboxylase | Proton + L-Ornithine => Carbon dioxide + Putrescine | cytosol | 4.1.1.17 | BBBR_RS08970 or BBBR_RS08970 | -
Ornithine transaminase | 2-Oxoglutarate + L-Ornithine => L-Glutamate 5-semialdehyde + L-glutamate | cytosol | 2.6.1.13 | dapC | -
N-acetylornithine carbamoyltransferase | N(2)-acetyl-L-ornithine + Carbamoyl phosphate => Hydrogenphosphate + N-Acetyl-L-citrulline + Proton | cytosol | - | tkt or tkt | -
L-Erythro-4-Hydroxyglutamate:2-Oxoglutarate Aminotransferase | 2-Oxoglutarate + Erythro-4-hydroxy-L-glutamate(1-) => 4-hydroxy-2-oxoglutarate(2-) + L-glutamate | cytosol | 2.6.1.23 | BBBR_RS04725 or BBBR_RS02680 or BBBR_RS04785 or pdxR or BBBR_RS08850 or BBBR_RS07585 or BBBR_RS08850 or BBBR_RS07075 or BBBR_RS04725 or BBBR_RS03870 | -
L-ProlineNAD+ 5-Oxidoreductase | Nicotinamide adenine dinucleotide + L-proline => 1-Pyrroline-5-carboxylate + 2 Proton + Nicotinamide adenine dinucleotide - reduced | cytosol | 1.5.1.2, 1.5.99.8 | proC or proC | -
Aminobutyraldehyde Dehydrogenase | 4-Aminobutanal + Water + Nicotinamide adenine dinucleotide => 4-Aminobutanoate + 2 Proton + Nicotinamide adenine dinucleotide - reduced | cytosol | 1.2.1.-, 1.2.1.19, 1.2.1.3 | (BBBR_RS02585 or BBBR_RS02585) or (asd or asd) | -
Gamma-glutamyl-gamma aminobutyric acid dehydrogenase, NAD | Gamma-glutamyl-gamma-butyraldehyde + Water + Nicotinamide adenine dinucleotide <=> Gamma-glutamyl-gamma aminobutyric acid + 2 Proton + Nicotinamide adenine dinucleotide - reduced | cytosol | - | asd or asd | -

Genes: 518634.7.712_23.peg, 518634.7.707_19_1.peg, 518634.7.706_7.peg, 518634.7.708.peg, 518634.7.741.peg, 518634.7.1322.peg, 518634.7.710_21.peg, 518634.7.653_4.peg, 518634.7.654_1.peg, 518634.7.810_1.peg, BBBR_RS04725, BBBR_RS02680, BBBR_RS04785, pdxR, BBBR_RS08850, BBBR_RS07585, BBBR_RS07075, BBBR_RS03870, proC, BBBR_RS02585, asd, 518634.7.1631_25.peg, 518634.7.717_26.peg, mtnN, WP_032738339.1, BBBR_RS08970, dapC, tkt, tal, BBBR_RS02365, BBBR_RS03930, BBBR_RS07155